lane122s000604_bin.1.o (franciscozorrilla/soil_auxo): Fatty acid synthesis
Organism: an organism or community that the file does not name
4 reactions and 6 genes.
The model file names no subsystems; reactions are grouped by the subsystem or pathway that their identifiers have in BiGG, VMH, KEGG or MetaCyc, so a group may be only a fragment of its pathway.

1. Fatty acid biosynthesis (n-C14:1) (FASC141ACP)
   Dodecanoyl-ACP (n-C12:0ACP) + 2 H+ + Malonyl-[acyl-carrier protein] + Nicotinamide adenine dinucleotide phosphate - reduced => Acyl carrier protein + CO2 + H2O + Nicotinamide adenine dinucleotide phosphate + Cis-tetradec-7-enoyl-[acyl-carrier protein] (n-C14:1)  (cytosol)
   Genes: k141_272193_flag_1_multi_3_0000_len_1814_1 or (k141_272193_flag_1_multi_3_0000_len_1814_1 and k141_436657_flag_1_multi_1_7176_len_4447_3)

2. B-ketoacyl synthetase (octadecanoate) (KAS13), EC 2.3.1.41
   Acetyl-CoA + 23 H+ + 8 Malonyl CoA + 16 Nicotinamide adenine dinucleotide phosphate - reduced => 8 CO2 + 9 Coenzyme A + 7 H2O + 16 Nicotinamide adenine dinucleotide phosphate + Octadecanoate (n-C18:0)  (cytosol)
   Genes: (k141_192041_flag_1_multi_1_0000_len_1886_2 and k141_272193_flag_1_multi_3_0000_len_1814_4 and k141_52244_flag_1_multi_2_0000_len_1549_1) or (k141_192041_flag_1_multi_1_0000_len_1886_2 and k141_272193_flag_1_multi_3_0000_len_1814_4 and k141_408446_flag_1_multi_2_0000_len_2447_3 and k141_52244_flag_1_multi_2_0000_len_1549_1)

3. B-ketoacyl synthetase (n-C18:1) (KAS17)
   Acetyl-CoA + 22 H+ + 8 Malonyl CoA + 15 Nicotinamide adenine dinucleotide phosphate - reduced => 8 CO2 + 9 Coenzyme A + 7 H2O + 15 Nicotinamide adenine dinucleotide phosphate + Octadecenoate (n-C18:1)  (cytosol)
   Genes: (k141_192041_flag_1_multi_1_0000_len_1886_2 and k141_272193_flag_1_multi_3_0000_len_1814_4 and k141_52244_flag_1_multi_2_0000_len_1549_1) or (k141_192041_flag_1_multi_1_0000_len_1886_2 and k141_272193_flag_1_multi_3_0000_len_1814_4 and k141_408446_flag_1_multi_2_0000_len_2447_3 and k141_52244_flag_1_multi_2_0000_len_1549_1)

4. B-ketoacyl synthetase (n-C16:1) (KAS7)
   Acetyl-CoA + 19 H+ + 7 Malonyl CoA + 13 Nicotinamide adenine dinucleotide phosphate - reduced => 7 CO2 + 8 Coenzyme A + 6 H2O + Hexadecenoate (n-C16:1) + 13 Nicotinamide adenine dinucleotide phosphate  (cytosol)
   Genes: (k141_192041_flag_1_multi_1_0000_len_1886_2 and k141_272193_flag_1_multi_3_0000_len_1814_4 and k141_52244_flag_1_multi_2_0000_len_1549_1) or (k141_192041_flag_1_multi_1_0000_len_1886_2 and k141_272193_flag_1_multi_3_0000_len_1814_4 and k141_408446_flag_1_multi_2_0000_len_2447_3 and k141_52244_flag_1_multi_2_0000_len_1549_1)